Lactobacillus plantarum strain HFC8 (Tjmoutinho/Lactobacillus): Starch and sucrose metabolism
Organism: Lactiplantibacillus plantarum
8 reactions and 11 genes.
The model file names no subsystems; reactions are grouped by the subsystem or pathway that their identifiers have in BiGG, VMH, KEGG or MetaCyc, so a group may be only a fragment of its pathway.

1. ATP:alpha-D-glucose-1-phosphate adenylyltransferase, EC 2.7.7.27
   ATP + Glucose-1-phosphate <-> PPi + ADPglucose  (cytosol)
   Genes: 1590_._154_._peg_._1855 and 1590_._154_._peg_._1856

2. alpha,alpha-Trehalose:orthophosphate beta-D-glucosyltransferase, EC 2.4.1.64
   Phosphate + TRHL <-> D-Glucose + beta-D-Glucose 1-phosphate  (cytosol)
   Genes: 1590_._154_._peg_._1999 or 1590_._154_._peg_._260

3. Maltose:phosphate 1-beta-D-glucosyltransferase, EC 2.4.1.8
   Phosphate + Maltose <-> D-Glucose + beta-D-Glucose 1-phosphate  (cytosol)
   Genes: 1590_._154_._peg_._1999 or 1590_._154_._peg_._260

4. alpha,alpha-Trehalose-6-phosphate phosphoglucohydrolase, EC 3.2.1.122, 3.2.1.93
   H2O + Trehalose 6-phosphate <-> D-Glucose + D-glucose-6-phosphate  (cytosol)
   Genes: 1590_._154_._peg_._2073

5. Maltodextrin glucosidase (maltotriose), EC 2.4.1.8, 3.2.1.20
   H2O + Amylotriose <-> D-Glucose + Maltose  (cytosol)
   Genes: 1590_._154_._peg_._1992 or 1590_._154_._peg_._2007 or 1590_._154_._peg_._2011

6. maltose glucohydrolase, EC 3.2.1.20
   H2O + Maltose -> 2 D-Glucose  (cytosol)
   Genes: 1590_._154_._peg_._1992 or 1590_._154_._peg_._2007 or 1590_._154_._peg_._2011

7. beta-D-Glucose 1-phosphate 1,6-phosphomutase, EC 5.4.2.6
   beta-D-Glucose 1-phosphate <-> beta-D-Glucose 6-phosphate  (cytosol)
   Genes: (1590_._154_._peg_._1864 or 1590_._154_._peg_._1895) or (1590_._154_._peg_._1864 or 1590_._154_._peg_._1895)

8. 3-phospho-D-glyceroyl-phosphate:alpha-D-glucose-1-phosphate 6-phosphotransferase, EC 2.7.1.106
   H+ + Glucose-1-phosphate + 1,3-Bisphospho-D-glycerate <-> 3-Phosphoglycerate + alpha-D-glucose-1,6-biphosphate  (cytosol)
   Genes: 1590_._154_._peg_._410